One subsystem of Gut microbiome atlas model msp_0360, a genome-scale metabolic model of [Clostridium] asparagiforme == lavalense (metagenomic species pangenome msp_0360): 4 reactions.
The model file names no subsystems; reactions are grouped by the subsystem or pathway that their identifiers have in BiGG, VMH, KEGG or MetaCyc, so a group may be only a fragment of its pathway.

1. 3alpha,7alpha-Dihydroxy-5beta-cholestane:NAD+ oxidoreductase, EC 1.1.1.50, 1.1.1.53
   NADH + H+ + 7alpha-Hydroxy-5beta-cholestan-3-one → NAD + 5beta-Cholestane-3alpha,7alpha-diol  (cytosol)

2. 3alpha,7alpha-Dihydroxy-5beta-cholestane:NADP+ oxidoreductase, EC 1.1.1.50, 1.1.1.53
   NADPH + H+ + 7alpha-Hydroxy-5beta-cholestan-3-one → NADP + 5beta-Cholestane-3alpha,7alpha-diol  (cytosol)

3. 3alpha,7alpha,12alpha-Trihydroxy-5beta-cholestane:NAD+, EC 1.1.1.50, 1.1.1.53
   NADH + H+ + 7alpha,12alpha-Dihydroxy-5beta-cholestan-3-one → NAD + 3alpha,7alpha,12alpha-Trihydroxycoprostane  (cytosol)

4. 3alpha,7alpha,12alpha-Trihydroxy-5beta-cholestane:NADP+, EC 1.1.1.50, 1.1.1.53
   NADPH + H+ + 7alpha,12alpha-Dihydroxy-5beta-cholestan-3-one → NADP + 3alpha,7alpha,12alpha-Trihydroxycoprostane  (cytosol)

Subsystem: Primary bile acid biosynthesis